Pathway: Metabolic pathways - Mycolicibacterium austroafricanum (part 5 of 5)
KEGG pathway maus01100
Organism: Mycolicibacterium austroafricanum (Prokaryotes > Bacteria > Actinomycetota > Mycolicibacterium)
Derived from the reference map by orthology, which does not show that the pathway is active here.
Only part of this genome's gene assignments is listed here.

Other genes on the map:
* JN090_03985: acyl-CoA desaturase [K22769; EC 1.14.19.-]
* JN090_07740: fatty acid desaturase [K22769; EC 1.14.19.-]

Modules complete in this genome:
* Valine/isoleucine biosynthesis, pyruvate => valine / 2-oxobutanoate => isoleucine (M00019)
* Shikimate pathway, phosphoenolpyruvate + erythrose-4P => chorismate (M00022)
* Histidine biosynthesis, PRPP => histidine (M00026)
* Ornithine biosynthesis, glutamate => ornithine (M00028)
* De novo purine biosynthesis, PRPP + glutamine => IMP (M00048)
* Adenine ribonucleotide biosynthesis, IMP => ADP,ATP (M00049)
* Ectoine biosynthesis, aspartate => ectoine (M00033)
* beta-Oxidation, acyl-CoA synthesis (M00086)
* NADH:quinone oxidoreductase, prokaryotes (M00144)
* Succinate dehydrogenase, prokaryotes (M00149)
* Citrate cycle, first carbon oxidation, oxaloacetate => 2-oxoglutarate (M00010)
* Citrate cycle, second carbon oxidation, 2-oxoglutarate => oxaloacetate (M00011)
* Glyoxylate cycle (M00012)
* Glycolysis, core module involving three-carbon compounds (M00002)
* Gluconeogenesis, oxaloacetate => fructose-6P (M00003)
* Glycolysis (Embden-Meyerhof pathway), glucose => pyruvate (M00001)
* Pentose phosphate pathway, non-oxidative phase, fructose-6P => ribose-5P (M00007)
* Citrate cycle (TCA cycle, Krebs cycle) (M00009)
* Lysine biosynthesis, succinyl-DAP pathway, aspartate => lysine (M00016)
* Coenzyme A biosynthesis, pantothenate => CoA (M00120)
* Cobalamin biosynthesis, cobyrinate a,c-diamide => cobalamin (M00122)
* Biotin biosynthesis, pimeloyl-ACP/CoA => biotin (M00123)
* C5 isoprenoid biosynthesis, non-mevalonate pathway (M00096)
* Assimilatory sulfate reduction, sulfate => H2S (M00176)
* Trans-cinnamate degradation, trans-cinnamate => acetyl-CoA (M00545)
* Cytochrome c oxidase, prokaryotes (M00155)
* UDP-Glc biosynthesis, Glc => UDP-Glc (M00549)
* Glycine cleavage system (M00621)
* Galactose degradation, Leloir pathway, galactose => alpha-D-glucose-1P (M00632)
* UDP-Gal biosynthesis, Gal => UDP-Gal (M00554)
* Isoleucine biosynthesis, threonine => 2-oxobutanoate => isoleucine (M00570)
* F-type ATPase, prokaryotes and chloroplasts (M00157)
* Phosphate acetyltransferase-acetate kinase pathway, acetyl-CoA => acetate (M00579)
* Leucine biosynthesis, 2-oxoisovalerate => 2-oxoisocaproate (M00432)
* Fatty acid biosynthesis, elongation (M00083)
* CAM (Crassulacean acid metabolism), dark (M00168)
* Pyruvate oxidation, pyruvate => acetyl-CoA (M00307)
* beta-Oxidation (M00087)
* Phosphatidylethanolamine (PE) biosynthesis, PA => PS => PE (M00093)
* dTDP-L-Rha biosynthesis, Glc-1P => dTDP-L-Rha (M00793)
* Glycogen biosynthesis, glucose-1P => glycogen/starch (M00854)
* Lipoic acid biosynthesis, plants and bacteria, octanoyl-ACP => dihydrolipoyl-E2/H (M00881)
* Pyrimidine deoxyribonucleotide biosynthesis, UDP => dTTP (M00938)
* Proline metabolism (M00972)
* UDP-GlcNAc biosynthesis, prokaryotes, Fru-6P => UDP-GlcNAc (M00909)
* Pyridoxal phosphate biosynthesis, R5P + glyceraldehyde-3P + glutamine => pyridoxal-P (M00916)
* UDP-MurNAc biosynthesis, Fru-6P => UDP-MurNAc (M00995)
* GDP-L-Fuc biosynthesis, GDP-Man => GDP-L-Fuc (M01016)
* Ergothioneine biosynthesis, bacteria, histidine => ergothioneine (M01062)
* Ornithine-ammonia cycle (M00978)
* GDP-Man biosynthesis, Fru-6P => GDP-Man (M01000)
